469616.30 (emmamglass/PATHGENN): Cysteine and methionine metabolism
Organism: Fusobacterium mortiferum ATCC 9817
18 reactions and 30 genes.
The model file names no subsystems; reactions are grouped by the subsystem or pathway that their identifiers have in BiGG, VMH, KEGG or MetaCyc, so a group may be only a fragment of its pathway.
Identifiers like fmo:C4N19_02935 are KEGG genes, often of other species, which seem to stand in for this genome's matching genes.

reaction | equation | compartment | EC | gene rule | PMID
L-Serine hydro-lyase (deaminating) | L-Serine <-> Dehydroalanine + H2O | cytosol | 4.3.1.17 | fmo:C4N19_02935 or fmo:C4N19_02590 | -
L-Cystine L-Cysteine-Lyase (Deaminating) | L-Cystine + H2O <-> Thiocysteine + NH3 + Pyruvate | cytosol | 4.4.1.1, 4.4.1.8 | fmo:C4N19_01940 or fmo:C4N19_07470 or tta:Theth_1508 or fmo:C4N19_03865 or fmo:C4N19_10460 | -
Beta-cystathionase | (2R)-2-azaniumyl-4-{[(2R)-2-azaniumyl-2-carboxylatoethyl]sulfanyl}butanoate + H2O -> NH3 + Pyruvate + Homocysteine | cytosol | 4.4.1.8 | fmo:C4N19_01940 or fmo:C4N19_07470 or tta:Theth_1508 or fmo:C4N19_03865 or fmo:C4N19_10460 | -
5-Methyltetrahydrofolate:L-homocysteine S-methyltransferase | Homocysteine + 5-Methyltetrahydrofolate <-> L-Methionine + Tetrahydrofolate | cytosol | 2.1.1.13 | fmo:C4N19_07450 or daa:AKL17_2636 | -
L-Methionine methanethiol-lyase (deaminating) | H2O + L-Methionine -> MTTL + NH3 + 2-Oxobutyrate | cytosol | 4.4.1.11 | cbi:CLJ_B0032 or fmo:C4N19_04590 or fmo:C4N19_01930 or fmo:C4N19_06325 | -
Methionine Adenosyltransferase | H2O + ATP + L-Methionine -> Phosphate + PPi + S-Adenosyl-L-methionine + H+ | cytosol | 2.5.1.6 | fmo:C4N19_08470 or fmo:C4N19_13215 | -
DNA (cytosine-5-)-methyltransferase | DNA cytosine + S-Adenosyl-L-methionine <-> DNA 5-methylcytosine + S-Adenosyl-homocysteine + H+ | cytosol | 2.1.1.37 | fmo:C4N19_09805 or gle:CJD39_08640 or mani:DP067_03585 or kan:IMCC3317_00230 | -
S-Adenosyl-L-homocysteine homocysteinylribohydrolase | H2O + S-Adenosyl-homocysteine <-> S-Ribosylhomocysteine + Adenine | cytosol | 3.2.2.9 | fmo:C4N19_06810 or toc:Toce_1656 | -
5'-methylthioadenosine nucleosidase | H2O + 5-Methylthioadenosine <-> Adenine + 5-Methylthio-D-ribose | cytosol | 3.2.2.16, 3.2.2.9 | fmo:C4N19_06810 or toc:Toce_1656 | -
ATP:S5-methyl-5-thio-D-ribose 1-phosphotransferase | 5-Methylthio-D-ribose + ATP -> methylthioribose-1-phosphate + ADP + H+ | cytosol | 2.7.1.100 | fmo:C4N19_06320 | -
5-Methylthio-5-deoxy-D-ribose-1-phosphate ketol-isomerase | methylthioribose-1-phosphate <-> methylthioribulose-1-phosphate | cytosol | 5.3.1.23 | fmo:C4N19_06315 | -
2-keto-4-methylthiobutyrate transamination | 4-methylthio 2-oxobutyrate + L-Glutamate <-> 2-Oxoglutarate + L-Methionine | cytosol | 2.6.1.5, 2.6.1.57 | fmo:C4N19_08360 or mdv:C5Q96_00430 | -
L-Cysteate:2-oxoglutarate aminotransferase | L-Cysteate + 2-Oxoglutarate <-> 3-Sulfopyruvate + L-Glutamate | cytosol | 2.6.1.1 | fmo:C4N19_10140 | -
3-Sulfino-L-Alanine:2-Oxoglutarate Aminotransferase | 3-Sulfinoalanine + 2-Oxoglutarate <-> 3-Sulfinopyruvate + L-Glutamate | cytosol | 2.6.1.1 | fmo:C4N19_10140 | -
CGT | Mercaptopyruvate + L-Glutamate <-> 2-Oxoglutarate + L-Cysteine | cytosol | 2.6.1.1, 2.6.1.3 | fmo:C4N19_10140 | -
L-Cysteine Hydrogen-Sulfide-Lyase (Deaminating; Pyruvate-Forming) | L-Cysteine + H2O -> NH3 + Pyruvate + H+ + H2S | cytosol | 4.1.99.1, 4.4.1.1, 4.4.1.28 | fmo:C4N19_01940 or fmo:C4N19_07470 or tta:Theth_1508 or mfe:Mefer_1194 or mvu:Metvu_0638 or fmo:C4N19_03865 or fmo:C4N19_10460 | -
O-Acetyl-L-Homoserine:Hydrogen Sulfide S-(3-Amino-3-Carboxypropyl)Transferase | O-Acetyl-L-homoserine + H2S -> Acetate + Homocysteine | cytosol | 2.5.1.49, 4.2.99.10 | fmo:C4N19_11275 | -
Cysteine Synthase | H2S + O-Acetyl-L-serine -> Acetate + L-Cysteine | cytosol | 2.5.1.47, 2.5.1.65 | fmo:C4N19_07680 | -